One subsystem of AGORA2 Salmonella enterica subsp enterica serovar Newport str SH111077, a genome-scale metabolic model of Salmonella enterica subsp enterica serovar Newport str SH111077, version 2.01: 4 reactions and 7 genes.

1. Retinol Dehydrogenase (All-Trans), EC 1.1.1.1, 1.1.1.105
   NAD+ + All-trans-Retinol ⇌ H+ + NADH + All-trans-Retinal  (cytosol)
   Genes: G206_RS29620 or G206_RS25460 or WP_000152557.1 or G206_RS26340
   Rhea 21287; KEGG R02124; MetaNetX MNXR103439

2. Retinol Isomerase (11-Cis), EC 5.2.1.7
   All-trans-Retinol ⇌ 11-cis-retinol  (cytosol)
   Genes: WP_001216339.1
   MetaNetX MNXR104002

3. Long-Chain-Alcohol O-Fatty-Acyltransferase, EC 2.3.1.75, 2.3.1.76, 2.3.1.135
   Palmitoyl-CoA (n-C16:0CoA) + 11-cis-retinol ⇌ 11-Cis-Retinyl-Palmitate + CoA  (cytosol)
   Genes: G206_RS38105 or WP_000086692.1
   KEGG R08381

4. Acyl-CoA:retinol O-acyltransferase
   Acyl coenzyme A + All-trans-Retinol ⇌ Retinyl Ester + CoA + H+  (cytosol)
   Genes: WP_000086692.1 or G206_RS38105

Genes: G206_RS38105, WP_000086692.1, G206_RS29620, G206_RS25460, WP_000152557.1, G206_RS26340, WP_001216339.1

Subsystem: Vitamin A metabolism